Biosynthesis of secondary metabolites - Chlamydia trachomatis A/363
KEGG pathway ctrq01110
Organism: Chlamydia trachomatis A/363 (Prokaryotes > Bacteria > Chlamydiota > Chlamydia)
Projected from a reference pathway through KEGG orthologs, so not all of it need apply to this organism.
Class: Pathway map

Heme biosynthesis, plants and bacteria, glutamate => heme (module M00121, complete in this genome):
Step 1: L-Glutamate <=> L-Glutamyl-tRNA(Glu). tRNA(Glu) + L-Glutamate + ATP <=> L-Glutamyl-tRNA(Glu) + Diphosphate + AMP (R05578, EC 6.1.1.17). Catalysed by glutamyl-tRNA synthetase: A363_00479.
Step 2: L-Glutamyl-tRNA(Glu) <=> (S)-4-Amino-5-oxopentanoate. L-Glutamyl-tRNA(Glu) + NADPH + H+ <=> (S)-4-Amino-5-oxopentanoate + tRNA(Glu) + NADP+ (R04109, EC 1.2.1.70). Catalysed by glutamyl-tRNA reductase: A363_00711.
Step 3: (S)-4-Amino-5-oxopentanoate <=> 5-Aminolevulinate. 5-Aminolevulinate <=> (S)-4-Amino-5-oxopentanoate (R02272, EC 5.4.3.8). Catalysed by glutamate-1-semialdehyde 2,1-aminomutase: A363_00225.
Step 4: 5-Aminolevulinate <=> Porphobilinogen. 2 5-Aminolevulinate <=> Porphobilinogen + 2 H2O (R00036, EC 4.2.1.24). Catalysed by porphobilinogen synthase: A363_00679.
Step 5: Porphobilinogen <=> Hydroxymethylbilane. 4 Porphobilinogen + H2O <=> Hydroxymethylbilane + 4 Ammonia (R00084, EC 2.5.1.61). Catalysed by hydroxymethylbilane synthase: A363_00316.
Step 6: Hydroxymethylbilane <=> Uroporphyrinogen III. Hydroxymethylbilane <=> Uroporphyrinogen III + H2O (R03165, EC 4.2.1.75). Catalysed by uroporphyrinogen-III synthase: A363_00466.
Step 7: Uroporphyrinogen III <=> Coproporphyrinogen III. Uroporphyrinogen III <=> Coproporphyrinogen III + 4 CO2 (R03197, EC 4.1.1.37). Catalysed by uroporphyrinogen decarboxylase: A363_00805.
Step 8: Coproporphyrinogen III <=> Protoporphyrinogen IX. Coproporphyrinogen III + 2 S-Adenosyl-L-methionine <=> Protoporphyrinogen IX + 2 CO2 + 2 L-Methionine + 2 5'-Deoxyadenosine (R06895, EC 1.3.98.3). Catalysed by oxygen-independent coproporphyrinogen III oxidase: A363_00804.
Step 9: Protoporphyrinogen IX <=> Protoporphyrin. Protoporphyrinogen IX + 3 Oxygen <=> Protoporphyrin + 3 Hydrogen peroxide (R03222, EC 1.3.3.4). Catalysed by protoporphyrinogen/coproporphyrinogen III oxidase: A363_00803.
Step 10: Protoporphyrin <=> Heme. Protoporphyrin + Fe2+ <=> Heme + 2 H+ (R00310, EC 4.98.1.1). Catalysed by protoporphyrin/coproporphyrin ferrochelatase: A363_00524.

Shikimate pathway, phosphoenolpyruvate + erythrose-4P => chorismate (module M00022, complete in this genome):
Step 1: Phosphoenolpyruvate + D-Erythrose 4-phosphate <=> 2-Dehydro-3-deoxy-D-arabino-heptonate 7-phosphate. Phosphoenolpyruvate + D-Erythrose 4-phosphate + H2O <=> 2-Dehydro-3-deoxy-D-arabino-heptonate 7-phosphate + Orthophosphate (R01826, EC 2.5.1.54). Catalysed by 3-deoxy-7-phosphoheptulonate synthase: A363_00409.
Step 2: 2-Dehydro-3-deoxy-D-arabino-heptonate 7-phosphate <=> 3-Dehydroquinate. 2-Dehydro-3-deoxy-D-arabino-heptonate 7-phosphate <=> 3-Dehydroquinate + Orthophosphate (R03083, EC 4.2.3.4). Catalysed by 3-dehydroquinate synthase: A363_00394.
Step 3: 3-Dehydroquinate <=> 3-Dehydroshikimate. 3-Dehydroquinate <=> 3-Dehydroshikimate + H2O (R03084, EC 4.2.1.10). Catalysed by 3-dehydroquinate dehydratase / shikimate dehydrogenase: A363_00395.
Step 4: 3-Dehydroshikimate <=> Shikimate. Shikimate + NADP+ <=> 3-Dehydroshikimate + NADPH + H+ (R02413, EC 1.1.1.25). Catalysed by 3-dehydroquinate dehydratase / shikimate dehydrogenase: A363_00395.
Step 5: Shikimate <=> Shikimate 3-phosphate. ATP + Shikimate <=> ADP + Shikimate 3-phosphate (R02412, EC 2.7.1.71). Catalysed by shikimate kinase: A363_00392.
Step 6: Shikimate 3-phosphate <=> 5-O-(1-Carboxyvinyl)-3-phosphoshikimate. Phosphoenolpyruvate + Shikimate 3-phosphate <=> Orthophosphate + 5-O-(1-Carboxyvinyl)-3-phosphoshikimate (R03460, EC 2.5.1.19). Catalysed by 3-phosphoshikimate 1-carboxyvinyltransferase: A363_00391.
Step 7: 5-O-(1-Carboxyvinyl)-3-phosphoshikimate <=> Chorismate. 5-O-(1-Carboxyvinyl)-3-phosphoshikimate <=> Chorismate + Orthophosphate (R01714, EC 4.2.3.5). Catalysed by chorismate synthase: A363_00393.

Riboflavin biosynthesis, plants and bacteria, GTP => riboflavin/FMN/FAD (module M00125, partly present):
Step 1: GTP <=> 2,5-Diamino-6-(5-phospho-D-ribosylamino)pyrimidin-4(3H)-one. GTP + 4 H2O <=> Formate + 2,5-Diamino-6-(5-phospho-D-ribosylamino)pyrimidin-4(3H)-one + 2 Orthophosphate (R00425, EC 3.5.4.25). Catalysed by 3,4-dihydroxy 2-butanone 4-phosphate synthase / GTP cyclohydrolase II: A363_00785.
Step 2: 2,5-Diamino-6-(5-phospho-D-ribosylamino)pyrimidin-4(3H)-one <=> 5-Amino-6-(5'-phosphoribosylamino)uracil. 2,5-Diamino-6-(5-phospho-D-ribosylamino)pyrimidin-4(3H)-one + H2O <=> 5-Amino-6-(5'-phosphoribosylamino)uracil + Ammonia (R03459, EC 3.5.4.26). Catalysed by diaminohydroxyphosphoribosylaminopyrimidine deaminase / 5-amino-6-(5-phosphoribosylamino)uracil reductase: A363_00784.
Step 3: 5-Amino-6-(5'-phosphoribosylamino)uracil <=> 5-Amino-6-(5'-phospho-D-ribitylamino)uracil. 5-Amino-6-(5'-phospho-D-ribitylamino)uracil + NADP+ <=> 5-Amino-6-(5'-phosphoribosylamino)uracil + NADPH + H+ (R03458, EC 1.1.1.193). Catalysed by diaminohydroxyphosphoribosylaminopyrimidine deaminase / 5-amino-6-(5-phosphoribosylamino)uracil reductase: A363_00784.
Step 4: 5-Amino-6-(5'-phospho-D-ribitylamino)uracil <=> 5-Amino-6-(1-D-ribitylamino)uracil. Reaction R07280. No gene is listed for this step.
Step 5: New starting compound: D-Ribulose 5-phosphate <=> L-3,4-Dihydroxybutan-2-one 4-phosphate. D-Ribulose 5-phosphate <=> L-3,4-Dihydroxybutan-2-one 4-phosphate + Formate (R07281, EC 4.1.99.12). Catalysed by 3,4-dihydroxy 2-butanone 4-phosphate synthase / GTP cyclohydrolase II: A363_00785.
Step 6: 5-Amino-6-(1-D-ribitylamino)uracil + L-3,4-Dihydroxybutan-2-one 4-phosphate <=> 6,7-Dimethyl-8-(D-ribityl)lumazine. 5-Amino-6-(1-D-ribitylamino)uracil + L-3,4-Dihydroxybutan-2-one 4-phosphate <=> 6,7-Dimethyl-8-(D-ribityl)lumazine + 2 H2O + Orthophosphate (R04457, EC 2.5.1.78). Catalysed by 6,7-dimethyl-8-ribityllumazine synthase: A363_00786.
Step 7: 6,7-Dimethyl-8-(D-ribityl)lumazine <=> Riboflavin. 2 6,7-Dimethyl-8-(D-ribityl)lumazine <=> Riboflavin + 5-Amino-6-(1-D-ribitylamino)uracil (R00066, EC 2.5.1.9). Catalysed by riboflavin synthase: A363_00433.
Step 8: Riboflavin <=> FMN. ATP + Riboflavin <=> ADP + FMN (R00549, EC 2.7.1.26). Catalysed by riboflavin kinase / FMN adenylyltransferase: A363_00096.
Step 9: FMN <=> FAD. ATP + FMN <=> Diphosphate + FAD (R00161, EC 2.7.7.2). Catalysed by riboflavin kinase / FMN adenylyltransferase: A363_00096.

C5 isoprenoid biosynthesis, non-mevalonate pathway (module M00096, partly present):
Step 1: D-Glyceraldehyde 3-phosphate + Pyruvate <=> 1-Deoxy-D-xylulose 5-phosphate. Pyruvate + D-Glyceraldehyde 3-phosphate <=> 1-Deoxy-D-xylulose 5-phosphate + CO2 (R05636, EC 2.2.1.7). Catalysed by 1-deoxy-D-xylulose-5-phosphate synthase: A363_00353.
Step 2: 1-Deoxy-D-xylulose 5-phosphate <=> 2-C-Methyl-D-erythritol 4-phosphate. 2-C-Methyl-D-erythritol 4-phosphate + NADP+ <=> 1-Deoxy-D-xylulose 5-phosphate + NADPH + H+ (R05688, EC 1.1.1.267). Catalysed by 1-deoxy-D-xylulose-5-phosphate reductoisomerase: A363_00075.
Step 3: 2-C-Methyl-D-erythritol 4-phosphate <=> 4-(Cytidine 5'-diphospho)-2-C-methyl-D-erythritol. 2-C-Methyl-D-erythritol 4-phosphate + CTP <=> 4-(Cytidine 5'-diphospho)-2-C-methyl-D-erythritol + Diphosphate (R05633, EC 2.7.7.60). Catalysed by 2-C-methyl-D-erythritol 4-phosphate cytidylyltransferase: A363_00496.
Step 4: 4-(Cytidine 5'-diphospho)-2-C-methyl-D-erythritol <=> 2-Phospho-4-(cytidine 5'-diphospho)-2-C-methyl-D-erythritol. 4-(Cytidine 5'-diphospho)-2-C-methyl-D-erythritol + ATP <=> 2-Phospho-4-(cytidine 5'-diphospho)-2-C-methyl-D-erythritol + ADP (R05634, EC 2.7.1.148). Catalysed by 4-diphosphocytidyl-2-C-methyl-D-erythritol kinase: A363_00866.
Step 5: 2-Phospho-4-(cytidine 5'-diphospho)-2-C-methyl-D-erythritol <=> 2-C-Methyl-D-erythritol 2,4-cyclodiphosphate. 2-Phospho-4-(cytidine 5'-diphospho)-2-C-methyl-D-erythritol <=> 2-C-Methyl-D-erythritol 2,4-cyclodiphosphate + CMP (R05637, EC 4.6.1.12). Catalysed by 2-C-methyl-D-erythritol 2,4-cyclodiphosphate synthase: A363_00467.
Step 6: 2-C-Methyl-D-erythritol 2,4-cyclodiphosphate <=> 1-Hydroxy-2-methyl-2-butenyl 4-diphosphate. 2-C-Methyl-D-erythritol 2,4-cyclodiphosphate + 2 Reduced ferredoxin <=> 1-Hydroxy-2-methyl-2-butenyl 4-diphosphate + H2O + 2 Oxidized ferredoxin (R08689, EC 1.17.7.1). Catalysed by (E)-4-hydroxy-3-methylbut-2-enyl-diphosphate synthase: A363_00059. Alternatively: 1-Hydroxy-2-methyl-2-butenyl 4-diphosphate + H2O + Oxidized flavodoxin <=> 2-C-Methyl-D-erythritol 2,4-cyclodiphosphate + Reduced flavodoxin (R10859, EC 1.17.7.3). Catalysed by (E)-4-hydroxy-3-methylbut-2-enyl-diphosphate synthase: A363_00059.
Step 7: 1-Hydroxy-2-methyl-2-butenyl 4-diphosphate <=> Isopentenyl diphosphate. 1-Hydroxy-2-methyl-2-butenyl 4-diphosphate + 2 Reduced ferredoxin + 2 H+ <=> Isopentenyl diphosphate + 2 Oxidized ferredoxin + H2O (R05884, EC 1.17.7.4). Catalysed by 4-hydroxy-3-methylbut-2-en-1-yl diphosphate reductase: A363_00926.
Step 8: Isopentenyl diphosphate <=> Dimethylallyl diphosphate. Reaction R01123. No gene is listed for this step.

Lysine biosynthesis, DAP aminotransferase pathway, aspartate => lysine (module M00527, partly present):
Step 1: L-Aspartate <=> 4-Phospho-L-aspartate. ATP + L-Aspartate <=> ADP + 4-Phospho-L-aspartate (R00480, EC 2.7.2.4). Catalysed by aspartate kinase: A363_00387.
Step 2: 4-Phospho-L-aspartate <=> L-Aspartate 4-semialdehyde. L-Aspartate 4-semialdehyde + Orthophosphate + NADP+ <=> 4-Phospho-L-aspartate + NADPH + H+ (R02291, EC 1.2.1.11). Catalysed by aspartate-semialdehyde dehydrogenase: A363_00388.
Step 3: L-Aspartate 4-semialdehyde <=> (2S,4S)-4-Hydroxy-2,3,4,5-tetrahydrodipicolinate. L-Aspartate 4-semialdehyde + Pyruvate <=> (2S,4S)-4-Hydroxy-2,3,4,5-tetrahydrodipicolinate + H2O (R10147, EC 4.3.3.7). Catalysed by 4-hydroxy-tetrahydrodipicolinate synthase: A363_00386.
Step 4: (2S,4S)-4-Hydroxy-2,3,4,5-tetrahydrodipicolinate <=> 2,3,4,5-Tetrahydrodipicolinate. 2,3,4,5-Tetrahydrodipicolinate + NAD+ + H2O <=> (2S,4S)-4-Hydroxy-2,3,4,5-tetrahydrodipicolinate + NADH + H+ (R04198, EC 1.17.1.8). Catalysed by 4-hydroxy-tetrahydrodipicolinate reductase: A363_00389. Alternatively: 2,3,4,5-Tetrahydrodipicolinate + NADP+ + H2O <=> (2S,4S)-4-Hydroxy-2,3,4,5-tetrahydrodipicolinate + NADPH + H+ (R04199, EC 1.17.1.8). Catalysed by 4-hydroxy-tetrahydrodipicolinate reductase: A363_00389.
Step 5: 2,3,4,5-Tetrahydrodipicolinate <=> LL-2,6-Diaminoheptanedioate. LL-2,6-Diaminoheptanedioate + 2-Oxoglutarate <=> 2,3,4,5-Tetrahydrodipicolinate + L-Glutamate + H2O (R07613, EC 2.6.1.83). Catalysed by LL-diaminopimelate aminotransferase: A363_00418.
Step 6: LL-2,6-Diaminoheptanedioate <=> meso-2,6-Diaminoheptanedioate (R02735, EC 5.1.1.7). Catalysed by diaminopimelate epimerase: A363_00463.
Step 7: meso-2,6-Diaminoheptanedioate <=> L-Lysine. Reaction R00451. No gene is listed for this step.

Trehalose biosynthesis, D-glucose-1P => trehalose (module M00565, partly present):
Step 1: D-Glucose 1-phosphate <=> ADP-glucose. ATP + D-Glucose 1-phosphate <=> Diphosphate + ADP-glucose (R00948, EC 2.7.7.27). Catalysed by glucose-1-phosphate adenylyltransferase: A363_00528.
Step 2: ADP-glucose <=> Amylose. ADP-glucose + Amylose <=> ADP + Amylose (R02421, EC 2.4.1.21). Catalysed by starch synthase: A363_00859.
Step 3: Amylose <=> Starch (R02110, EC 2.4.1.18). Catalysed by 1,4-alpha-glucan branching enzyme: A363_00935.
Step 4: Starch <=> Maltodextrin. Starch + n H2O <=> (n+1) Maltodextrin (R11261, EC 3.2.1.68). Catalysed by isoamylase: A363_00044.
Step 5: Maltodextrin <=> 1-alpha-D-[(1->4)-alpha-D-Glucosyl](n-1)-alpha-D-glucopyranoside. Reaction R01824. No gene is listed for this step.
Step 6: 1-alpha-D-[(1->4)-alpha-D-Glucosyl](n-1)-alpha-D-glucopyranoside <=> alpha,alpha-Trehalose. Reaction R11256. No gene is listed for this step.

C10-C20 isoprenoid biosynthesis, bacteria (module M00364, partly present):
Step 1: Dimethylallyl diphosphate + Isopentenyl diphosphate <=> Geranyl diphosphate. Dimethylallyl diphosphate + Isopentenyl diphosphate <=> Diphosphate + Geranyl diphosphate (R01658, EC 2.5.1.1). Catalysed by geranylgeranyl diphosphate synthase, type II: A363_00673.
Step 2: Geranyl diphosphate + Isopentenyl diphosphate <=> trans,trans-Farnesyl diphosphate. Geranyl diphosphate + Isopentenyl diphosphate <=> Diphosphate + trans,trans-Farnesyl diphosphate (R02003, EC 2.5.1.10). Catalysed by geranylgeranyl diphosphate synthase, type II: A363_00673.
Step 3: trans,trans-Farnesyl diphosphate + Isopentenyl diphosphate <=> Geranylgeranyl diphosphate. trans,trans-Farnesyl diphosphate + Isopentenyl diphosphate <=> Diphosphate + Geranylgeranyl diphosphate (R02061, EC 2.5.1.29). Catalysed by geranylgeranyl diphosphate synthase, type II: A363_00673.

Further reactions:
  trans-Anhydromevalonate 5-phosphate <=> Isopentenyl phosphate. trans-Anhydromevalonate 5-phosphate <=> Isopentenyl phosphate + CO2 (R12895, EC 4.1.1.126). Catalysed by flavin prenyltransferase: A363_00235.
  Glycine <=> L-Serine. 5,10-Methylenetetrahydrofolate + Glycine + H2O <=> Tetrahydrofolate + L-Serine (R00945, EC 2.1.2.1). Catalysed by glycine hydroxymethyltransferase: A363_00465.
  Glycine <=> Ammonia. Glycine + Tetrahydrofolate + NAD+ <=> 5,10-Methylenetetrahydrofolate + Ammonia + CO2 + NADH + H+ (R01221, EC 1.4.1.27). Catalysed by dihydrolipoyl dehydrogenase: A363_00599; glycine cleavage system H protein: A363_00299.
  Demethylmenaquinol <=> Menaquinol. Demethylmenaquinol + S-Adenosyl-L-methionine <=> Menaquinol + S-Adenosyl-L-homocysteine (R09736, EC 2.1.1.163). Catalysed by demethylmenaquinone methyltransferase / 2-methoxy-6-polyprenyl-1,4-benzoquinol methylase: A363_00461.
  4-Hydroxybenzoate + all-trans-Polyprenyl diphosphate <=> 4-Hydroxy-3-polyprenylbenzoate. all-trans-Polyprenyl diphosphate + 4-Hydroxybenzoate <=> 4-Hydroxy-3-polyprenylbenzoate + Diphosphate (R05000, EC 2.5.1.39). Catalysed by 4-hydroxybenzoate polyprenyltransferase: A363_00234.
  4-Hydroxy-3-polyprenylbenzoate <=> 2-Polyprenylphenol. 2-Polyprenylphenol + CO2 <=> 4-Hydroxy-3-polyprenylbenzoate (R04985, EC 4.1.1.98). Catalysed by flavin prenyltransferase: A363_00235.
  2-Methoxy-6-all-trans-polyprenyl-1,4-benzoquinol <=> 5-Methoxy-2-methyl-3-(all-trans-polyprenyl)benzene-1,4-diol. S-Adenosyl-L-methionine + 2-Methoxy-6-all-trans-polyprenyl-1,4-benzoquinol <=> S-Adenosyl-L-homocysteine + 5-Methoxy-2-methyl-3-(all-trans-polyprenyl)benzene-1,4-diol (R09737, EC 2.1.1.201). Catalysed by demethylmenaquinone methyltransferase / 2-methoxy-6-polyprenyl-1,4-benzoquinol methylase: A363_00461.
  D-Mannose 6-phosphate <=> D-Mannose 1-phosphate (R01818, EC 5.4.2.8). Catalysed by phosphomannomutase: A363_00312.
  Anthraniloyl-CoA <=> 2-Methylquinolin-4-ol. Anthraniloyl-CoA + 2 Malonyl-CoA <=> 2-Methylquinolin-4-ol + 3 CO2 + 3 CoA (R12049, EC 2.3.1.-). Catalysed by acyl carrier protein: A363_00253.
  Indoleglycerol phosphate <=> Indole. Indoleglycerol phosphate <=> Indole + D-Glyceraldehyde 3-phosphate (R02340, EC 4.2.1.20). Catalysed by tryptophan synthase alpha chain: A363_00181; tryptophan synthase beta chain: A363_00179.
  (S)-Malate <=> Oxaloacetate. (S)-Malate + NAD+ <=> Oxaloacetate + NADH + H+ (R00342, EC 1.1.1.37). Catalysed by malate dehydrogenase: A363_00403.
  Indoleglycerol phosphate <=> L-Tryptophan. L-Serine + Indoleglycerol phosphate <=> L-Tryptophan + D-Glyceraldehyde 3-phosphate + H2O (R02722, EC 4.2.1.20). Catalysed by tryptophan synthase alpha chain: A363_00181; tryptophan synthase beta chain: A363_00179.
  Phenylpyruvate <=> L-Phenylalanine. L-Phenylalanine + 2-Oxoglutarate <=> Phenylpyruvate + L-Glutamate (R00694, EC 2.6.1.1). Catalysed by aspartate aminotransferase: A363_00684.
  trans,trans-Farnesyl diphosphate <=> di-trans,poly-cis-Undecaprenyl diphosphate. trans,trans-Farnesyl diphosphate + 8 Isopentenyl diphosphate <=> di-trans,poly-cis-Undecaprenyl diphosphate + 8 Diphosphate (R06447, EC 2.5.1.31). Catalysed by undecaprenyl diphosphate synthase: A363_00484.
  Acyl-carrier protein + Malonyl-CoA <=> Malonyl-[acyl-carrier protein]. Malonyl-CoA + Acyl-carrier protein <=> CoA + Malonyl-[acyl-carrier protein] (R01626, EC 2.3.1.39). Catalysed by [acyl-carrier-protein] S-malonyltransferase: A363_00255.
  Acetyl-CoA <=> Malonyl-CoA. ATP + Acetyl-CoA + HCO3- <=> ADP + Orthophosphate + Malonyl-CoA (R00742, EC 6.4.1.2). Catalysed by acetyl-CoA carboxylase, biotin carboxylase subunit: A363_00128; acetyl-CoA carboxylase carboxyl transferase subunit alpha: A363_00282; acetyl-CoA carboxylase carboxyl transferase subunit beta: A363_00310; acetyl-CoA carboxylase biotin carboxyl carrier protein: A363_00127.
  Malonyl-CoA <=> Dodecanoyl-[acyl-carrier protein]. Malonyl-CoA + Acetyl-CoA <=> Dodecanoyl-[acyl-carrier protein] (R11671). Catalysed by 3-oxoacyl-[acyl-carrier protein] reductase: A363_00254; enoyl-[acyl-carrier protein] reductase I: A363_00107; [acyl-carrier-protein] S-malonyltransferase: A363_00255.
  L-Aspartate <=> Oxaloacetate. L-Aspartate + 2-Oxoglutarate <=> Oxaloacetate + L-Glutamate (R00355, EC 2.6.1.1). Catalysed by aspartate aminotransferase: A363_00684.
  Pyruvate <=> Phosphoenolpyruvate. ATP + Pyruvate <=> ADP + Phosphoenolpyruvate (R00200, EC 2.7.1.40). Catalysed by pyruvate kinase: A363_00354.
  Pyruvate <=> Acetyl-CoA. Pyruvate + CoA + NAD+ <=> Acetyl-CoA + CO2 + NADH + H+ (R00209, EC 1.2.1.104). Catalysed by pyruvate dehydrogenase E1 component subunit alpha: A363_00262; pyruvate dehydrogenase E1 component subunit beta: A363_00263; dihydrolipoyl dehydrogenase: A363_00599; pyruvate dehydrogenase E2 component (dihydrolipoyllysine-residue acetyltransferase): A363_00264.
  Oxaloacetate <=> Phosphoenolpyruvate. GTP + Oxaloacetate <=> GDP + Phosphoenolpyruvate + CO2 (R00431, EC 4.1.1.32). Catalysed by phosphoenolpyruvate carboxykinase (GTP): A363_00764.
  Oxaloacetate <=> Phosphoenolpyruvate. ITP + Oxaloacetate <=> IDP + Phosphoenolpyruvate + CO2 (R00726, EC 4.1.1.32). Catalysed by phosphoenolpyruvate carboxykinase (GTP): A363_00764.
  4-Coumarate <=> 4-Hydroxystyrene. 4-Coumarate <=> 4-Hydroxystyrene + CO2 (R02952, EC 4.1.1.102). Catalysed by flavin prenyltransferase: A363_00235.
  L-Tyrosine <=> 3-(4-Hydroxyphenyl)pyruvate. L-Tyrosine + 2-Oxoglutarate <=> 3-(4-Hydroxyphenyl)pyruvate + L-Glutamate (R00734, EC 2.6.1.1). Catalysed by aspartate aminotransferase: A363_00684.
  Dimethylallyl diphosphate <=> tRNA containing 6-isopentenyladenosine. Dimethylallyl diphosphate + tRNA adenine <=> Diphosphate + tRNA containing 6-isopentenyladenosine (R01122, EC 2.5.1.75). Catalysed by tRNA dimethylallyltransferase: A363_00828.
  Dimethylallyl diphosphate <=> 1-Hydroxy-2-methyl-2-butenyl 4-diphosphate. Dimethylallyl diphosphate + 2 Oxidized ferredoxin + H2O <=> 1-Hydroxy-2-methyl-2-butenyl 4-diphosphate + 2 Reduced ferredoxin + 2 H+ (R08210, EC 1.17.7.4). Catalysed by 4-hydroxy-3-methylbut-2-en-1-yl diphosphate reductase: A363_00926.
  3-[(1-Carboxyvinyl)oxy]benzoate <=> 6-Amino-6-deoxyfutalosine. S-Adenosyl-L-methionine + 3-[(1-Carboxyvinyl)oxy]benzoate + H2O <=> 6-Amino-6-deoxyfutalosine + L-Methionine + HCO3- (R10667, EC 2.5.1.120). Catalysed by aminodeoxyfutalosine synthase: A363_00459.
  Dehypoxanthine futalosine <=> Cyclic dehypoxanthine futalosine. Dehypoxanthine futalosine + S-Adenosyl-L-methionine <=> Cyclic dehypoxanthine futalosine + 5'-Deoxyadenosine + L-Methionine (R08588, EC 1.21.98.1). Catalysed by cyclic dehypoxanthinyl futalosine synthase: A363_00829.
  L-Valine <=> 3-Methyl-2-oxobutanoic acid. L-Valine + H2O + NAD+ <=> 3-Methyl-2-oxobutanoic acid + Ammonia + NADH + H+ (R01434, EC 1.4.1.9). Catalysed by leucine dehydrogenase: A363_00835.
  L-Isoleucine <=> (S)-3-Methyl-2-oxopentanoic acid. L-Isoleucine + NAD+ + H2O <=> (S)-3-Methyl-2-oxopentanoic acid + Ammonia + NADH + H+ (R02196, EC 1.4.1.9). Catalysed by leucine dehydrogenase: A363_00835.
  2-Oxoglutarate <=> Succinyl-CoA. 2-Oxoglutarate + CoA + NAD+ <=> Succinyl-CoA + CO2 + NADH + H+ (R08549, EC 1.2.1.105). Catalysed by 2-oxoglutarate dehydrogenase E1 component: A363_00056; dihydrolipoyl dehydrogenase: A363_00599; 2-oxoglutarate dehydrogenase E2 component (dihydrolipoamide succinyltransferase): A363_00057, A363_00428.
  Uroporphyrinogen I <=> Coproporphyrinogen I. Uroporphyrinogen I <=> Coproporphyrinogen I + 4 CO2 (R04972, EC 4.1.1.37). Catalysed by uroporphyrinogen decarboxylase: A363_00805.
  Coproporphyrinogen III <=> Coproporphyrin III. Coproporphyrinogen III + 3 Oxygen <=> Coproporphyrin III + 3 Hydrogen peroxide (R04178, EC 1.3.3.15). Catalysed by protoporphyrinogen/coproporphyrinogen III oxidase: A363_00803.
  3-Phospho-D-glycerate <=> 3-Phospho-D-glyceroyl phosphate. ATP + 3-Phospho-D-glycerate <=> ADP + 3-Phospho-D-glyceroyl phosphate (R01512, EC 2.7.2.3). Catalysed by phosphoglycerate kinase: A363_00746.
  2-Phospho-D-glycerate <=> Phosphoenolpyruvate. 2-Phospho-D-glycerate <=> Phosphoenolpyruvate + H2O (R00658, EC 4.2.1.11). Catalysed by enolase 1/2/3: A363_00629.
  2-Phospho-D-glycerate <=> 3-Phospho-D-glycerate (R01518, EC 5.4.2.11). Catalysed by 2,3-bisphosphoglycerate-dependent phosphoglycerate mutase: A363_00776.
  CDP-diacylglycerol <=> Phosphatidylserine. CDP-diacylglycerol + L-Serine <=> CMP + Phosphatidylserine (R01800, EC 2.7.8.8). Catalysed by CDP-diacylglycerol---serine O-phosphatidyltransferase: A363_00891.
  Phosphatidylserine <=> Phosphatidylethanolamine. Phosphatidylserine <=> Phosphatidylethanolamine + CO2 (R02055, EC 4.1.1.65). Catalysed by phosphatidylserine decarboxylase: A363_00752.
  Phosphatidate <=> CDP-diacylglycerol. CTP + Phosphatidate <=> Diphosphate + CDP-diacylglycerol (R01799, EC 2.7.7.41). Catalysed by phosphatidate cytidylyltransferase: A363_00485.
  Phosphatidate <=> 1-Acyl-sn-glycerol 3-phosphate. Phosphatidate + CoA <=> 1-Acyl-sn-glycerol 3-phosphate + Acyl-CoA (R02241, EC 2.3.1.51). Catalysed by 1-acyl-sn-glycerol-3-phosphate acyltransferase: A363_00487, A363_00837.
  ADP <=> ATP. ATP + NDP <=> ADP + Nucleoside triphosphate (R00331, EC 2.7.4.6). Catalysed by nucleoside-diphosphate kinase: A363_00540.
  sn-Glycerol 3-phosphate <=> Glycerone phosphate. sn-Glycerol 3-phosphate + NAD+ <=> Glycerone phosphate + NADH + H+ (R00842, EC 1.1.1.94). Catalysed by glycerol-3-phosphate dehydrogenase (NAD(P)+): A363_00768.
  sn-Glycerol 3-phosphate <=> Glycerone phosphate. sn-Glycerol 3-phosphate + NADP+ <=> Glycerone phosphate + NADPH + H+ (R00844, EC 1.1.1.94). Catalysed by glycerol-3-phosphate dehydrogenase (NAD(P)+): A363_00768.
  D-Ribulose 5-phosphate <=> D-Xylulose 5-phosphate (R01529, EC 5.1.3.1). Catalysed by ribulose-phosphate 3-epimerase: A363_00125.
  2-Polyprenyl-6-methoxy-1,4-benzoquinone <=> 2-Polyprenyl-3-methyl-6-methoxy-1,4-benzoquinone. 2-Polyprenyl-6-methoxy-1,4-benzoquinone + S-Adenosyl-L-methionine <=> 2-Polyprenyl-3-methyl-6-methoxy-1,4-benzoquinone + S-Adenosyl-L-homocysteine (R08774). Catalysed by demethylmenaquinone methyltransferase / 2-methoxy-6-polyprenyl-1,4-benzoquinol methylase: A363_00461.
  D-Fructose 6-phosphate <=> D-Fructose 1,6-bisphosphate. ATP + D-Fructose 6-phosphate <=> ADP + D-Fructose 1,6-bisphosphate (R00756, EC 2.7.1.11). Catalysed by 6-phosphofructokinase 1: A363_00218.
  D-Fructose 1,6-bisphosphate <=> Glycerone phosphate + D-Glyceraldehyde 3-phosphate (R01068, EC 4.1.2.13). Catalysed by fructose-bisphosphate aldolase, class I: A363_00230.
  D-Glyceraldehyde 3-phosphate <=> Glycerone phosphate (R01015, EC 5.3.1.1). Catalysed by triosephosphate isomerase (TIM): A363_00349.
  D-Glyceraldehyde 3-phosphate <=> 3-Phospho-D-glyceroyl phosphate. D-Glyceraldehyde 3-phosphate + Orthophosphate + NAD+ <=> 3-Phospho-D-glyceroyl phosphate + NADH + H+ (R01061, EC 1.2.1.12). Catalysed by glyceraldehyde 3-phosphate dehydrogenase (phosphorylating): A363_00546.
  D-Glyceraldehyde 3-phosphate + D-Fructose 6-phosphate <=> D-Erythrose 4-phosphate + D-Xylulose 5-phosphate. D-Fructose 6-phosphate + D-Glyceraldehyde 3-phosphate <=> D-Erythrose 4-phosphate + D-Xylulose 5-phosphate (R01067, EC 2.2.1.1). Catalysed by transketolase: A363_00811.
  D-Glyceraldehyde 3-phosphate + Sedoheptulose 7-phosphate <=> D-Xylulose 5-phosphate + D-Ribose 5-phosphate. Sedoheptulose 7-phosphate + D-Glyceraldehyde 3-phosphate <=> D-Ribose 5-phosphate + D-Xylulose 5-phosphate (R01641, EC 2.2.1.1). Catalysed by transketolase: A363_00811.
  D-Ribose 5-phosphate <=> D-Ribulose 5-phosphate (R01056, EC 5.3.1.6). Catalysed by ribose 5-phosphate isomerase A: A363_00228.
  D-Glyceraldehyde 3-phosphate + Sedoheptulose 7-phosphate <=> D-Erythrose 4-phosphate + D-Fructose 6-phosphate. Sedoheptulose 7-phosphate + D-Glyceraldehyde 3-phosphate <=> D-Erythrose 4-phosphate + D-Fructose 6-phosphate (R08575, EC 2.2.1.2). Catalysed by transaldolase: A363_00330.
  D-Fructose 6-phosphate <=> D-Fructose 1,6-bisphosphate. Diphosphate + D-Fructose 6-phosphate <=> Orthophosphate + D-Fructose 1,6-bisphosphate (R00764, EC 2.7.1.90). Catalysed by diphosphate-dependent phosphofructokinase: A363_00220.
  2-Oxoadipate <=> Glutaryl-CoA. 2-Oxoadipate + CoA + NAD+ <=> Glutaryl-CoA + CO2 + NADH + H+ (R01933, EC 1.2.1.-). Catalysed by dihydrolipoyl dehydrogenase: A363_00599; 2-oxoglutarate dehydrogenase E2 component (dihydrolipoamide succinyltransferase): A363_00057, A363_00428.
  Indole <=> L-Tryptophan. L-Serine + Indole <=> L-Tryptophan + H2O (R00674, EC 4.2.1.20). Catalysed by tryptophan synthase alpha chain: A363_00181; tryptophan synthase beta chain: A363_00179.
  L-Arginine <=> Agmatine. L-Arginine <=> Agmatine + CO2 (R00566, EC 4.1.1.19). Catalysed by arginine decarboxylase: A363_00398.
  (S)-Malate <=> Fumarate. (S)-Malate <=> Fumarate + H2O (R01082, EC 4.2.1.2). Catalysed by fumarate hydratase, class II: A363_00922.
  alpha-D-Glucose 6-phosphate <=> beta-D-Glucose 6-phosphate (R02739, EC 5.3.1.9). Catalysed by glucose-6-phosphate isomerase: A363_00405.
  beta-D-Glucose 6-phosphate <=> D-Glucono-1,5-lactone 6-phosphate. beta-D-Glucose 6-phosphate + NADP+ <=> D-Glucono-1,5-lactone 6-phosphate + NADPH + H+ (R02736, EC 1.1.1.363, 1.1.1.49). Catalysed by glucose-6-phosphate 1-dehydrogenase: A363_00198.
  D-Glucono-1,5-lactone 6-phosphate <=> 6-Phospho-D-gluconate. D-Glucono-1,5-lactone 6-phosphate + H2O <=> 6-Phospho-D-gluconate (R02035, EC 3.1.1.31). Catalysed by 6-phosphogluconolactonase: A363_00199.
  6-Phospho-D-gluconate <=> D-Ribulose 5-phosphate. 6-Phospho-D-gluconate + NADP+ <=> D-Ribulose 5-phosphate + CO2 + NADPH + H+ (R01528, EC 1.1.1.44). Catalysed by 6-phosphogluconate dehydrogenase: A363_00067.
  6-Phospho-D-gluconate <=> D-Ribulose 5-phosphate. 6-Phospho-D-gluconate + NAD+ <=> D-Ribulose 5-phosphate + CO2 + NADH + H+ (R10221, EC 1.1.1.343). Catalysed by 6-phosphogluconate dehydrogenase: A363_00067.
  beta-D-Glucose 6-phosphate <=> D-Glucono-1,5-lactone 6-phosphate. beta-D-Glucose 6-phosphate + NAD+ <=> D-Glucono-1,5-lactone 6-phosphate + NADH + H+ (R10907, EC 1.1.1.363). Catalysed by glucose-6-phosphate 1-dehydrogenase: A363_00198.
  alpha-D-Glucose 6-phosphate <=> beta-D-Fructose 6-phosphate (R02740, EC 5.3.1.9). Catalysed by glucose-6-phosphate isomerase: A363_00405.
  alpha-D-Glucose 6-phosphate <=> D-Fructose 6-phosphate (R13199, EC 5.3.1.9). Catalysed by glucose-6-phosphate isomerase: A363_00405.
  D-Glucose 6-phosphate <=> D-Fructose 6-phosphate (R00771, EC 5.3.1.9). Catalysed by glucose-6-phosphate isomerase: A363_00405.
  Starch <=> D-Glucose 1-phosphate. Starch + Orthophosphate <=> Amylose + D-Glucose 1-phosphate (R02111, EC 2.4.1.1). Catalysed by glycogen phosphorylase: A363_00265; 4-alpha-glucanotransferase: A363_00090.
  Succinate <=> Succinyl-CoA. ATP + Succinate + CoA <=> ADP + Orthophosphate + Succinyl-CoA (R00405, EC 6.2.1.5). Catalysed by succinyl-CoA synthetase alpha subunit: A363_00887; succinyl-CoA synthetase beta subunit: A363_00886.
  Succinate <=> Fumarate. Quinone + Succinate <=> Hydroquinone + Fumarate (R02164, EC 1.3.5.1). Catalysed by succinate dehydrogenase flavoprotein subunit: A363_00635; succinate dehydrogenase iron-sulfur subunit: A363_00633; succinate dehydrogenase cytochrome b subunit: A363_00636.
  Fe-coproporphyrin III <=> Coproporphyrin III. Fe-coproporphyrin III + 2 H+ <=> Coproporphyrin III + Fe2+ (R11329, EC 4.99.1.9). Catalysed by protoporphyrin/coproporphyrin ferrochelatase: A363_00524.
  Aminofructose 6-phosphate <=> Iminoerythrose 4-phosphate. Aminofructose 6-phosphate + D-Ribose 5-phosphate <=> Iminoerythrose 4-phosphate + Sedoheptulose 7-phosphate (R06590, EC 2.2.1.1). Catalysed by transketolase: A363_00811.
  AMP <=> ADP. ATP + AMP <=> 2 ADP (R00127, EC 2.7.4.3). Catalysed by adenylate kinase: A363_00132.
  Xanthosine 5'-phosphate <=> Xanthosine. Xanthosine 5'-phosphate + H2O <=> Xanthosine + Orthophosphate (R02719, EC 3.1.3.5). Catalysed by 5'/3'-nucleotidase: A363_00233.
  L-Leucine <=> 4-Methyl-2-oxopentanoate. L-Leucine + H2O + NAD+ <=> 4-Methyl-2-oxopentanoate + Ammonia + NADH + H+ (R01088, EC 1.4.1.9). Catalysed by leucine dehydrogenase: A363_00835.
  Apo-[acyl-carrier protein] <=> Acyl-carrier protein. CoA + Apo-[acyl-carrier protein] <=> Adenosine 3',5'-bisphosphate + Acyl-carrier protein (R01625, EC 2.7.8.7). Catalysed by holo-[acyl-carrier protein] synthase: A363_00103.
  2-Octaprenyl-6-methoxy-1,4-benzoquinone <=> 2-Octaprenyl-3-methyl-6-methoxy-1,4-benzoquinone. 2-Octaprenyl-6-methoxy-1,4-benzoquinone + S-Adenosyl-L-methionine <=> 2-Octaprenyl-3-methyl-6-methoxy-1,4-benzoquinone + S-Adenosyl-L-homocysteine (R04990). Catalysed by demethylmenaquinone methyltransferase / 2-methoxy-6-polyprenyl-1,4-benzoquinol methylase: A363_00461.
  (S)-3-Methyl-2-oxopentanoic acid + Enzyme N6-(lipoyl)lysine <=> [Dihydrolipoyllysine-residue (2-methylpropanoyl)transferase] S-(2-methylbutanoyl)dihydrolipoyllysine + CO2 (R04225, EC 1.2.4.4). Catalysed by 2-oxoisovalerate dehydrogenase E1 component: A363_00363.
  Enzyme N6-(dihydrolipoyl)lysine + NAD+ <=> Enzyme N6-(lipoyl)lysine + NADH + H+ (R07618, EC 1.8.1.4). Catalysed by dihydrolipoyl dehydrogenase: A363_00599.

Other genes on the map:
  A363_00874: putative glycerol-3-phosphate acyltransferase PlsX [K03621; EC 2.3.1.274]

Modules complete in this genome:
  Shikimate pathway, phosphoenolpyruvate + erythrose-4P => chorismate (M00022)
  Heme biosynthesis, plants and bacteria, glutamate => heme (M00121)

Related pathways:
  Glycolysis / Gluconeogenesis; Citrate cycle (TCA cycle); Pentose phosphate pathway; Ubiquinone and other terpenoid-quinone biosynthesis; Purine metabolism; Alanine, aspartate and glutamate metabolism; Glycine, serine and threonine metabolism; Monobactam biosynthesis; Cysteine and methionine metabolism; Valine, leucine and isoleucine degradation; Valine, leucine and isoleucine biosynthesis; Lysine biosynthesis; Phenylalanine, tyrosine and tryptophan biosynthesis; Starch and sucrose metabolism; Glycerophospholipid metabolism; Glyoxylate and dicarboxylate metabolism; Riboflavin metabolism; Pantothenate and CoA biosynthesis; Porphyrin metabolism; Terpenoid backbone biosynthesis
